4-chlorocatechol degradation in Acutalibacter muris
Subsystem of KB18 (AGStecher/OMM12-Resource), a genome-scale metabolic model of Acutalibacter muris. It holds 3 reactions and 1 gene.

1. 3-oxoadipate:NAD+ oxidoreductase, EC 1.3.1.32
   H+ + NADH + Maleylacetate => NAD + 3-Oxoadipate  (cytosol)
   Genes: QQR29903_1

2. 3-oxoadipate:NADP+ oxidoreductase, EC 1.3.1.32
   H+ + NADPH + Maleylacetate => NADP + 3-Oxoadipate  (cytosol)
   Genes: QQR29903_1

3. maleylacetate reductase, EC 1.3.1.32
   H+ + NADH + 5-Methylmaleylacetate => NAD + 2-Methyl-3-oxoadipate  (cytosol)
   Genes: QQR29903_1